Calvin-Benson cycle in Thiobacillus denitrificans ATCC 25259
Subsystem of Thiobacillus_denitrificans_ATCC_25259_SEED_model (yw595/SEED), a genome-scale metabolic model of Thiobacillus denitrificans ATCC 25259. It holds 3 reactions and 7 genes.

1. ATP:D-ribulose-5-phosphate 1-phosphotransferase, EC 2.7.1.19
   ATP + D-Ribulose5-phosphate <-> ADP + D-Ribulose 1,5-bisphosphate  (cytosol)
   Genes: (peg.2053) or (peg.2520)

2. D-Ribulose 1,5-bisphosphate carboxy-lyase (dimerizing), EC 4.1.1.39
   H2O + CO2 + D-Ribulose 1,5-bisphosphate <-> 2 H+ + 2 3-Phosphoglycerate  (cytosol)
   Genes: (peg.2695 and peg.2696) or (peg.2711)

3. Sedoheptulose 1,7-bisphosphate D-glyceraldehyde-3-phosphate-lyase, EC 4.1.2.13
   Sedoheptulose 1,7-bisphosphate <-> Glycerone-phosphate + D-Erythrose4-phosphate  (cytosol)
   Genes: (peg.1513) or (peg.73)